Model Exported from COBRA Toolbox (emilpaulitz/PCM): MetaCyc:inosine-5'-phosphate biosynthesis II
Organism: an organism or community that the file does not name
5 reactions and 7 genes.

1. IMP 1,2-hydrolase (decyclizing) (R01127), EC 3.5.4.10
   H2O, water + Inosine 5-Monophosphate <=> 5-Formamidoimidazole-4-carboxamide ribotide  (chloroplast)
   Genes: H0E87_019016 or lcl_JACEGQ020000010.1_prot_KAH8496054.1_1146 or lcl_JACEGQ020000010.1_prot_KAH8496055.1_1147 or lcl_JACEGQ020000010.1_prot_KAH8496056.1_1148

2. 1-(5-phospho-D-ribosyl)-5-amino-4-imidazolecarboxylate carboxy-lyase (R04209), EC 4.1.1.21
   H+, proton + 5-amino-1-(5-phosphonato-D-ribosyl)imidazolium-4-carboxylate <=> CO2, carbon dioxide + 5-Aminoimidazole ribonucleotide  (chloroplast)
   Genes: H0E87_023319 or H0E87_031102

3. PIMCAR carboxy-lyase (PIMCARCL_h), EC 4.1.1.21
   CO2, carbon dioxide + 5-Aminoimidazole ribonucleotide => H+, proton + 5-amino-1-(5-phosphonato-D-ribosyl)imidazolium-4-carboxylate  (chloroplast)
   Genes: H0E87_023319 or H0E87_031102
   KEGG R04209

4. SAICAR synthetase (SAICARS_h), EC 6.3.2.6
   Adenosine 5-triphosphate + Aspartate + 5-amino-1-(5-phosphonato-D-ribosyl)imidazolium-4-carboxylate => Adenosine 5-diphosphate + Orthophosphate + 2 H+, proton + (2S)-2-[5-amino-1-(5-O-phosphonato-beta-D-ribosyl)imidazole-4-carboxamido]succinate  (chloroplast)
   Genes: H0E87_028482
   KEGG R04591

5. 1-(5'-phosphoribosyl)-5-amino-4-(N-succinocarboxamide)-imidazole AMP-lyase (R04559), EC 4.3.2.2
   (2S)-2-[5-amino-1-(5-O-phosphonato-beta-D-ribosyl)imidazole-4-carboxamido]succinate => Fumarate + 5-amino-1-(5-phospho-D-ribosyl)imidazole-4-carboxamide  (chloroplast)

Genes: H0E87_019016, lcl_JACEGQ020000010.1_prot_KAH8496054.1_1146, lcl_JACEGQ020000010.1_prot_KAH8496055.1_1147, lcl_JACEGQ020000010.1_prot_KAH8496056.1_1148, H0E87_023319, H0E87_031102, H0E87_028482